GCA_002222615.2 (dienerlab/2026_strain_course): L-tyrosine biosynthesis II
Organism: an organism or community that the file does not name
3 reactions and 3 genes.

reaction | equation | compartment | EC | gene rule | PMID
rxn01256_c0: Chorismate pyruvatemutase | Chorismate => Prephenate | cytosol | 5.4.99.5 | CP022412_2_1243 | -
rxn01270_c0: L-arogenate:2-oxoglutarate aminotransferase | Oxaloacetate + Pretyrosine <=> L-Aspartate + Prephenate | cytosol | 2.6.1.1, 2.6.1.57, 2.6.1.27 | CP022412_2_170 or CP022412_2_2498 | -
rxn05036_c0: L-arogenate:2-oxoglutarate aminotransferase | 2-Oxoglutarate + Pretyrosine <=> L-Glutamate + Prephenate | cytosol | 2.6.1.79 | CP022412_2_170 | -